Reactions with no subsystem in Segatella copri DSM 18205 (part 1 of 2)
Subsystem of . (ModelSEED/MicrobiomeNotebooks), a genome-scale metabolic model of Segatella copri DSM 18205. It holds 244 reactions and 186 genes.

reaction | equation | compartment | EC | gene rule | PMID
rxn05250_c0: FACOAL160(ISO) | ATP + CoA + fa6 => PPi + AMP + fa6coa | cytosol | 6.2.1.3 | IHFGKI_02750 or IHFGKI_02755 or IHFGKI_13440 | -
rxn05457_c0: [Acyl-carrier-protein] acetyltransferase | CoA + Myristoyl-ACP <=> Myristoyl-CoA + ACP | cytosol | - | IHFGKI_07170 | -
rxn05459_c0: stearyl-ACP:[acyl-carrier-protein] transferase | CoA + H+ + Octodecanoyl-ACP <=> strcoa + ACP | cytosol | 2.3.1.3 | IHFGKI_07270 | -
rxn08017_c0: acyl-[acyl-carrier-protein] synthetase  (n-C16:1) | ATP + ACP + hexadecenoate => PPi + AMP + 2 H+ + Hexadecenoyl-ACP | cytosol | 6.2.1.20 | IHFGKI_12140 | -
rxn08020_c0: laurate-[acyl-carrier-protein] ligase | ATP + ddca + ACP => PPi + AMP + H+ + Dodecanoyl-ACP | cytosol | 6.2.1.20 | IHFGKI_12140 | -
rxn08546_c0: glycerol-3-phosphate acyltransferase (C12:0) | Glycerol-3-phosphate + Dodecanoyl-ACP => ACP + 1-dodecanoyl-sn-glycerol 3-phosphate | cytosol | 2.3.1.15 | IHFGKI_12140 | -
rxn08015_c0: acyl-[acyl-carrier-protein] synthetase  (n-C14:1) | ATP + ACP + tetradecenoate => PPi + AMP + 2 H+ + Tetradecenoyl-ACP | cytosol | 6.2.1.20 | IHFGKI_12140 | -
rxn08548_c0: glycerol-3-phosphate acyltransferase (C14:1) | 2 H+ + Glycerol-3-phosphate + Tetradecenoyl-ACP => ACP + 1-tetradec-7-enoyl-sn-glycerol 3-phosphate | cytosol | 2.3.1.15 | IHFGKI_12140 | -
bio1: GramNegativeBiomass | 0.0332 DNA + 0.6256 Protein + 0.2202 mRNA + 0.00548423 CoM + 0.00548423 5-O-({[(2S)-1-{[(1S)-1-carboxylato-4-{[(1S)-1-carboxylato-4-{[(1S)-1,3-dicarboxylatopropyl]amino}-4-oxobutyl]amino}-4-oxobutyl]amino}-1-oxopropan-2-yl]oxy}phosphinato)-1-deoxy-1-(8-hydroxy-2,4-dioxo-2H-pyrimido[4,5-b]quinolin-3-id-10(4H)-yl)-D-ribitol + 0.00548423 Calomide + 0.00548423 HTP + 0.00548423 Tetrahydrofolate + 0.00548423 Acetyl-CoA + 0.00548423 CoA + 0.00548423 NAD + 0.00548423 NADH + 0.00548423 NADP + 0.00548423 NADPH + 0.00548423 Succinyl-CoA + 0.00548423 methanofuran b + 0.00548423 Putrescine + 0.00548423 Spermidine + 0.00548423 ACP + 0.0106068 2,3-bis-O-geranylgeranyl-sn-glycero-1-phosphoethanolamine + 0.0106068 (2S)-2,3-bis{[(3R,7R,11R)-3,7,11,15-tetramethylhexadecyl]oxy}propyl (1S,2R,3S,4S,5R,6R)-2,3,4,6-tetrahydroxy-5-(phosphonatooxy)cyclohexyl phosphate + 0.0106068 2,3-O-diphytanyl-sn-glycero-1-phospho-myo-inositol + 0.0106068 2,3-O-phytanyl-sn-glycero-1-phosphoethanolamine + 0.0106068 (2S,8S,12E,16E,20E)-2-azaniumyl-13,17,21,25-tetramethyl-5-oxido-8-{[(2E,6E,10E)-3,7,11,15-tetramethylhexadeca-2,6,10,14-tetraen-1-yl]oxy}-4,6,10-trioxa-5-phosphahexacosa-12,16,20,24-tetraen-1-oate 5-oxide + 0.0106068 (2S,8S,13R,17R,21R)-2-azaniumyl-13,17,21,25-tetramethyl-5-oxido-8-{[(3R,7R,11R)-3,7,11,15-tetramethylhexadecyl]oxy}-4,6,10-trioxa-5-phosphahexacosan-1-oate 5-oxide + 0.00432681 UDP-glucose + 0.00432681 UDP-galactose + 0.00432681 UDP-N-acetyl-D-galactosamine + 0.00432681 UDPglucuronate + 40 ATP + 40 H2O => 0.00548423 Dimethylbenzimidazole + 0.00548423 Cobinamide + 39.9945 ADP + 0.00548423 apo-ACP + 39.9945 Phosphate + 40 H+ + Biomass | cytosol | - | - | -
rxn10270_c0: isohexadecanoyl-Phosphatidylglycerophosphate phosphohydrolase | H2O + Diisohexadecanoylphosphatidylglycerophosphate => Phosphate + H+ + Diisohexadecanoylphosphatidylglycerol | cytosol | 3.1.3.27 | IHFGKI_01420 or IHFGKI_10330 | -
rxn12637_c0: aminopeptidase | H2O + gly-asp-L <=> Glycine + L-Aspartate | cytosol | 3.4.13.18 | IHFGKI_05270 | -
rxn12846_c0: Gly-Phe aminopeptidase | H2O + Gly-Phe <=> Glycine + L-Phenylalanine | cytosol | 3.4.11.2 | IHFGKI_05270 | -
rxn12641_c0: aminopeptidase | H2O + L-alanylglycine <=> Glycine + L-Alanine | cytosol | 3.4.13.18 | IHFGKI_05270 | -
rxn12847_c0: Gly-Try aminopeptidase | H2O + Gly-Tyr <=> Glycine + L-Tyrosine | cytosol | 3.4.11.2 | IHFGKI_05270 | -
rxn12646_c0: aminopeptidase | H2O + Gly-Gln <=> Glycine + L-Glutamine | cytosol | 3.4.13.18 | IHFGKI_05270 | -
rxn12844_c0: Gly-Cys aminopeptidase | H2O + Gly-Cys <=> Glycine + L-Cysteine | cytosol | 3.4.11.2 | IHFGKI_05270 | -
rxn12634_c0: methionyl aminopeptidase | H2O + gly-glu-L <=> L-Glutamate + Glycine | cytosol | - | IHFGKI_05270 | -
rxn01210_c0: 10-Formyltetrahydrofolate:L-glutamate ligase (ADP-forming) | ATP + L-Glutamate + 10-Formyltetrahydrofolate => ADP + Phosphate + H+ + 10-Formyl-THF-L-glutamate | cytosol | 6.3.2.12, 6.3.2.17 | IHFGKI_03670 and IHFGKI_03670 | -
rxn05296_c0: Protein synthesis (B. subtilis) | 0.760143 L-Alanine + 27.7021 H2O + 35.617 ATP + 0.437749 L-Arginine + 0.356744 L-Asparagine + 0.356744 L-Aspartate + 0.135503 L-Cysteine + 0.38947 L-Glutamine + 0.38947 L-Glutamate + 0.9066 Glycine + 0.140237 L-Histidine + 0.429905 L-Isoleucine + 0.666697 L-Leucine + 0.507799 L-Lysine + 0.227461 L-Methionine + 0.274117 L-Phenylalanine + 0.327128 L-Proline + 0.319284 L-Serine + 0.375405 L-Threonine + 0.0841142 L-Tryptophan + 0.204066 L-Tyrosine + 0.626262 L-Valine => Protein + 35.617 ADP + 35.617 Phosphate + 35.617 H+ | cytosol | - | IHFGKI_07620 and IHFGKI_05740 and IHFGKI_14105 and IHFGKI_05255 and IHFGKI_14155 and IHFGKI_14385 and IHFGKI_14160 and IHFGKI_14050 and IHFGKI_13990 and IHFGKI_14165 and IHFGKI_11230 and IHFGKI_13295 and IHFGKI_12060 and IHFGKI_14175 and IHFGKI_14140 and IHFGKI_14125 and IHFGKI_14195 and IHFGKI_14055 and IHFGKI_14170 and IHFGKI_11220 and IHFGKI_14120 and IHFGKI_14185 and IHFGKI_01975 and IHFGKI_13670 and IHFGKI_09215 and IHFGKI_05650 and IHFGKI_11620 and IHFGKI_00855 and IHFGKI_03225 and IHFGKI_05705 and IHFGKI_14200 and IHFGKI_14090 and IHFGKI_03345 and IHFGKI_14190 and IHFGKI_14135 and IHFGKI_02720 and IHFGKI_07180 and IHFGKI_14215 and IHFGKI_14130 and IHFGKI_11550 and IHFGKI_14110 and IHFGKI_13955 and IHFGKI_03120 and IHFGKI_11225 and IHFGKI_07175 and IHFGKI_03945 and IHFGKI_05425 and IHFGKI_05700 and IHFGKI_03205 and IHFGKI_14225 and IHFGKI_05695 and IHFGKI_14180 and IHFGKI_05250 and IHFGKI_14240 and IHFGKI_14100 and IHFGKI_14085 and IHFGKI_09185 and IHFGKI_14220 and IHFGKI_08030 and IHFGKI_08395 and IHFGKI_12335 and IHFGKI_11300 and IHFGKI_14045 and IHFGKI_07780 and IHFGKI_07185 and IHFGKI_14150 and IHFGKI_14060 and IHFGKI_03220 and IHFGKI_09330 and IHFGKI_05310 and IHFGKI_14230 and IHFGKI_14145 and IHFGKI_14115 | -
rxn12640_c0: methionyl aminopeptidase | H2O + ala-L-glu-L <=> L-Glutamate + L-Alanine | cytosol | - | IHFGKI_05270 | -
rxn12644_c0: methionyl aminopeptidase | H2O + ala-L-Thr-L <=> L-Alanine + L-Threonine | cytosol | - | IHFGKI_05270 | -
rxn12633_c0: aminopeptidase | H2O + ala-L-asp-L <=> L-Alanine + L-Aspartate | cytosol | 3.4.13.18 | IHFGKI_05270 | -
rxn12642_c0: aminopeptidase | H2O + Ala-His <=> L-Alanine + L-Histidine | cytosol | 3.4.13.18 | IHFGKI_05270 | -
rxn12636_c0: methionyl aminopeptidase | H2O + H+ + met-L-ala-L <=> L-Alanine + L-Methionine | cytosol | - | IHFGKI_05270 | -
rxn12635_c0: aminopeptidase | H2O + Gly-Met <=> Glycine + L-Methionine | cytosol | 3.4.13.18 | IHFGKI_05270 | -
rxn12845_c0: Gly-Leu aminopeptidase | H2O + Gly-Leu <=> Glycine + L-Leucine | cytosol | 3.4.11.2 | IHFGKI_05270 | -
rxn12645_c0: methionyl aminopeptidase | H2O + gly-asn-L <=> Glycine + L-Asparagine | cytosol | - | IHFGKI_05270 | -
rxn13143_c0: Threonine dehydrogenase | NADH + Acetate + Glycine + 2 H+ => H2O + NAD + L-Threonine | cytosol | - | - | -
rxn10424_c0: 7-mercaptoheptanoate synthase | 7-oxoheptanoic acid + NADH + H+ + L-Cysteine => 7-mercaptoheptanoic acid + NAD + L-Serine | cytosol | - | - | -
rxn10231_c0: isohexadecanoyl-CDPdiacylglycerol-serine O-phosphatidyltransferase | L-Serine + CDP-1,2-diisohexadecanoylglycerol => CMP + 2 H+ + Diisohexadecanoylphosphatidylserine | cytosol | 2.7.8.8 | IHFGKI_00515 | -
rxn10237_c0: isohexadecanoyl-phosphatidylserine decarboxylase | 2 H+ + Diisohexadecanoylphosphatidylserine => CO2 + Diisohexadecanoylphosphatidylethanolamine | cytosol | 4.1.1.65 | IHFGKI_00520 | -
rxn10228_c0: isotetradecanoyl-CDPdiacylglycerol-serine O-phosphatidyltransferase | L-Serine + CDP-1,2-diisotetradecanoylglycerol => CMP + 2 H+ + Diisotetradecanoylphosphatidylserine | cytosol | 2.7.8.8 | IHFGKI_00515 | -
rxn10234_c0: isotetradecanoyl-phosphatidylserine decarboxylase | 2 H+ + Diisotetradecanoylphosphatidylserine => CO2 + Diisotetradecanoylphosphatidylethanolamine | cytosol | 4.1.1.65 | IHFGKI_00520 | -
rxn09206_c0: Phosphatidylserine syntase (n-C14:0) | L-Serine + CDP-1,2-ditetradecanoylglycerol => CMP + 2 H+ + phosphatidylserine ditetradecanoyl | cytosol | 2.7.8.8 | IHFGKI_00515 | -
rxn09198_c0: Phosphatidylserine decarboxylase (n-C14:0) | 2 H+ + phosphatidylserine ditetradecanoyl => CO2 + phosphatidylethanolamine ditetradecanoyl | cytosol | 4.1.1.65 | IHFGKI_00520 | -
rxn09209_c0: Phosphatidylserine syntase (n-C16:1) | L-Serine + CDP-1,2-dihexadec-9-enoylglycerol => CMP + 2 H+ + phosphatidylserine dihexadec-9-enoyl | cytosol | 2.7.8.8 | IHFGKI_00515 | -
rxn09201_c0: Phosphatidylserine decarboxylase (n-C16:1) | 2 H+ + phosphatidylserine dihexadec-9-enoyl => CO2 + phosphatidylethanolamine dihexadec-9enoyl | cytosol | 4.1.1.65 | IHFGKI_00520 | -
rxn10230_c0: anteisopentadecanoyl-CDPdiacylglycerol-serine O-phosphatidyltransferase | L-Serine + CDP-1,2-dianteisopentadecanoylglycerol => CMP + 2 H+ + Dianteisopentadecanoylphosphatidylserine | cytosol | 2.7.8.8 | IHFGKI_00515 | -
rxn10236_c0: anteisopentadecanoyl-phosphatidylserine decarboxylase | 2 H+ + Dianteisopentadecanoylphosphatidylserine => CO2 + Dianteisopentadecanoylphosphatidylethanolamine | cytosol | 4.1.1.65 | IHFGKI_00520 | -
rxn10227_c0: anteisoheptadecanoyl-CDPdiacylglycerol-serine O-phosphatidyltransferase | L-Serine + CDP-1,2-dianteisoheptadecanoylglycerol => CMP + 2 H+ + Dianteisoheptadecanoylphosphatidylserine | cytosol | 2.7.8.8 | IHFGKI_00515 | -
rxn10233_c0: anteisoheptadecanoyl-phosphatidylserine decarboxylase | 2 H+ + Dianteisoheptadecanoylphosphatidylserine => CO2 + Dianteisoheptadecanoylphosphatidylethanolamine | cytosol | 4.1.1.65 | IHFGKI_00520 | -
rxn09210_c0: Phosphatidylserine syntase (n-C18:0) | L-Serine + CDP-1,2-dioctadecanoylglycerol => CMP + 2 H+ + phosphatidylserine dioctadecanoyl | cytosol | 2.7.8.8 | IHFGKI_00515 | -
rxn09202_c0: Phosphatidylserine decarboxylase (n-C18:0) | 2 H+ + phosphatidylserine dioctadecanoyl => CO2 + phosphatidylethanolamine dioctadecanoyl | cytosol | 4.1.1.65 | IHFGKI_00520 | -
rxn09205_c0: Phosphatidylserine syntase (n-C12:0) | L-Serine + CDP-1,2-didodecanoylglycerol => CMP + 2 H+ + phosphatidylserine didodecanoyl | cytosol | 2.7.8.8 | IHFGKI_00515 | -
rxn09197_c0: Phosphatidylserine decarboxylase (n-C12:0) | 2 H+ + phosphatidylserine didodecanoyl => CO2 + phosphatidylethanolamine didodecanoyl | cytosol | 4.1.1.65 | IHFGKI_00520 | -
rxn10229_c0: isopentadecanoyl-CDPdiacylglycerol-serine O-phosphatidyltransferase | L-Serine + CDP-1,2-diisopentadecanoylglycerol => CMP + 2 H+ + Diisopentadecanoylphosphatidylserine | cytosol | 2.7.8.8 | IHFGKI_00515 | -
rxn10235_c0: isopentadecanoyl-phosphatidylserine decarboxylase | 2 H+ + Diisopentadecanoylphosphatidylserine => CO2 + Diisopentadecanoylphosphatidylethanolamine | cytosol | 4.1.1.65 | IHFGKI_00520 | -
rxn10226_c0: isoheptadecanoyl-CDPdiacylglycerol-serine O-phosphatidyltransferase | L-Serine + CDP-1,2-diisoheptadecanoylglycerol => CMP + 2 H+ + Diisoheptadecanoylphosphatidylserine | cytosol | 2.7.8.8 | IHFGKI_00515 | -
rxn10232_c0: isoheptadecanoyl-phosphatidylserine decarboxylase | 2 H+ + Diisoheptadecanoylphosphatidylserine => CO2 + Diisoheptadecanoylphosphatidylethanolamine | cytosol | 4.1.1.65 | IHFGKI_00520 | -
rxn09211_c0: Phosphatidylserine syntase (n-C18:1) | L-Serine + CDP-1,2-dioctadec-11-enoylglycerol => CMP + 2 H+ + phosphatidylserine dioctadec-11-enoyl | cytosol | 2.7.8.8 | IHFGKI_00515 | -
rxn09203_c0: Phosphatidylserine decarboxylase (n-C18:1) | 2 H+ + phosphatidylserine dioctadec-11-enoyl => CO2 + phosphatidylethanolamine dioctadec-11-enoyl | cytosol | 4.1.1.65 | IHFGKI_00520 | -
rxn09207_c0: Phosphatidylserine syntase (n-C14:1) | L-Serine + CDP-1,2-ditetradec-7-enoylglycerol => CMP + 2 H+ + phosphatidylserine ditetradec-7-enoyl | cytosol | 2.7.8.8 | IHFGKI_00515 | -
rxn09199_c0: Phosphatidylserine decarboxylase (n-C14:1) | 2 H+ + phosphatidylserine ditetradec-7-enoyl => CO2 + phosphatidylethanolamine ditetradec-7-enoyl | cytosol | 4.1.1.65 | IHFGKI_00520 | -
rxn09208_c0: Phosphatidylserine syntase (n-C16:0) | L-Serine + CDP-1,2-dihexadecanoylglycerol => CMP + 2 H+ + phosphatidylserine dihexadecanoyl | cytosol | 2.7.8.8 | IHFGKI_00515 | -
rxn09200_c0: Phosphatidylserine decarboxylase (n-C16:0) | 2 H+ + phosphatidylserine dihexadecanoyl => CO2 + phosphatidylethanolamine dihexadecanoyl | cytosol | 4.1.1.65 | IHFGKI_00520 | -
rxn02898_c0: O-Succinylbenzoyl-CoA 1,4-dihydroxy-2-naphthoate-lyase | Succinylbenzoyl-CoA => CoA + 1-4-Dihydroxy-2-naphthoate | cytosol | 4.1.3.36 | IHFGKI_08005 | -
rxn10126_c0: succinate dehyrdogenase | FADH2 + Ubiquinone-8 => FAD + H+ + Ubiquinol-8 | cytosol | - | IHFGKI_12450 and IHFGKI_12455 | -
rxn08084_c0: 1-tetradecanoyl-sn-glycerol 3-phosphate O-acyltransferase (n-C14:0) | H+ + Myristoyl-ACP + 1-tetradecanoyl-sn-glycerol 3-phosphate => ACP + 1,2-ditetradecanoyl-sn-glycerol 3-phosphate | cytosol | 2.3.1.51 | IHFGKI_07835 | -
rxn08307_c0: CDP-diacylglycerol synthetase (n-C14:0) | CTP + 1,2-ditetradecanoyl-sn-glycerol 3-phosphate => PPi + H+ + CDP-1,2-ditetradecanoylglycerol | cytosol | 2.7.7.41 | IHFGKI_08340 | -
rxn00816_c0: Lactose galactohydrolase | H2O + LACT <=> D-Glucose + Galactose | cytosol | 3.2.1.108, 3.2.1.23 | IHFGKI_01455 or IHFGKI_10235 or IHFGKI_11285 or IHFGKI_12695 or IHFGKI_13200 or IHFGKI_13515 | -
rxn09978_c0: beta-glucosidase (methyl-alpha-D-glucoside) | H2O + alpha-Methyl-D-glucoside <=> D-Glucose + Methanol | cytosol | 3.2.1.21 | IHFGKI_01050 or IHFGKI_10670 or IHFGKI_10685 or IHFGKI_11910 or IHFGKI_13260 or IHFGKI_14540 | -
rxn09979_c0: beta-glucosidase | H2O + beta-Methylglucoside <=> D-Glucose + Methanol | cytosol | 3.2.1.21 | IHFGKI_01050 or IHFGKI_10670 or IHFGKI_10685 or IHFGKI_11910 or IHFGKI_13260 or IHFGKI_14540 | -
rxn08129_c0: Amylomaltase (maltohexaose) | Maltose + Maltohexaose <=> D-Glucose + Maltoheptaose | cytosol | 2.4.1.25 | IHFGKI_10915 | -
rxn08296_c0: diacylglycerol kinase (n-C14:1) | ATP + 1,2-Diacyl-sn-glycerol ditetradec-7-enoyl => ADP + 1,2-ditetradec-7-enoyl-sn-glycerol 3-phosphate | cytosol | 2.7.1.107 | IHFGKI_06640 | -
rxn08308_c0: CDP-diacylglycerol synthetase (n-C14:1) | CTP + 1,2-ditetradec-7-enoyl-sn-glycerol 3-phosphate => PPi + H+ + CDP-1,2-ditetradec-7-enoylglycerol | cytosol | 2.7.7.41 | IHFGKI_08340 | -
rxn10254_c0: anteisoheptadecanoyl-Diacylglycerol kinase | ATP + 1,2-Dianteisoheptadecanoyl-sn-glycerol <=> ADP + 1,2-dianteisoheptadecanoyl-sn-glycerol 3-phosphate | cytosol | 2.7.1.107 | IHFGKI_06640 | -
rxn10221_c0: anteisoheptadecanoyl-phosphatidate cytidylyltransferase | CTP + 1,2-dianteisoheptadecanoyl-sn-glycerol 3-phosphate => PPi + H+ + CDP-1,2-dianteisoheptadecanoylglycerol | cytosol | 2.7.7.41 | IHFGKI_08340 | -
rxn05434_c0: 6-methyl-trans-oct-2-enoyl-ACP:NAD+ oxidoreductase (A-specific) | NADH + H+ + 6-methyl-trans-oct-2-enoyl-ACP => NAD + 6-methyl-octanoyl-ACP | cytosol | 1.3.1.0 | IHFGKI_11575 | -
rxn05733_c0: O3-acetyl-L-serine:thiosulfate 2-amino-2-carboxyethyltransferase (reducing, L-cysteine-forming) | H2S2O3 + O-Acetyl-L-serine + trdrd => Acetate + H+ + Sulfite + L-Cysteine + trdox | cytosol | 2.5.1.47, 2.5.1.49 | IHFGKI_10075 or IHFGKI_10090 | -
rxn05437_c0: 12-methyl-trans-tetra-dec-2-enoyl-ACP:NAD+ oxidoreductase (A-specific) | NADH + H+ + 12-methyl-trans-tetra-dec-2-enoyl-ACP => NAD + 12-methyl-tetra-decanoyl-ACP | cytosol | 1.3.1.0 | IHFGKI_11575 | -
rxn09265_c0: Spermidine acetyltransferase (N8) | Acetyl-CoA + Spermidine => CoA + H+ + N8-Acetylspermidine | cytosol | 2.3.1.57 | IHFGKI_03750 | -
rxn05401_c0: 13-methyl-3-oxo-tetra-decanoyl-ACP:NADP+ oxidoreductase | NADPH + H+ + 13-methyl-3-oxo-tetra-decanoyl-ACP <=> NADP + 13-methyl-3-hydroxy-tetra-decanoyl-ACP | cytosol | 1.1.1.0 | IHFGKI_00250 | -
rxn03264_c0: ATP:L-selenomethione S-adenosyltransferase | H2O + ATP + Selenomethionine => Phosphate + PPi + H+ + Se-Adenosylselenomethionine | cytosol | 2.5.1.6 | IHFGKI_11645 | -
rxn05418_c0: 8-methyl-3-oxo-nonanoyl-ACP:NADP+ oxidoreductase | NADPH + H+ + 8-methyl-3-oxo-nonanoyl-ACP <=> NADP + 8-methyl-3-hydroxy-nonanoyl-ACP | cytosol | 1.1.1.0 | IHFGKI_00250 | -
rxn10060_c0: NAD kinase (dTTP) | NAD + TTP => NADP + H+ + dTDP | cytosol | 2.7.1.23 | IHFGKI_10995 | -
rxn12638_c0: methionyl aminopeptidase | H2O + gly-pro-L => Glycine + L-Proline | cytosol | - | IHFGKI_05270 | -
rxn09105_c0: phosphatidylglycerol phosphate phosphatase (n-C16:1) | H2O + Phosphatidylglycerophosphate dihexadec-9-enoyl => Phosphate + H+ + Phosphatidylglycerol dihexadec-9-enoyl | cytosol | 3.1.3.27 | IHFGKI_01420 or IHFGKI_10330 | -
rxn05248_c0: FACOAL150(anteiso) | ATP + CoA + fa4 => PPi + AMP + fa4coa | cytosol | 6.2.1.3 | IHFGKI_02750 or IHFGKI_02755 or IHFGKI_13440 | -
rxn10256_c0: isopentadecanoyl-Diacylglycerol kinase | ATP + 1,2-Diisopentadecanoyl-sn-glycerol <=> ADP + 1,2-diisopentadecanoyl-sn-glycerol 3-phosphate | cytosol | 2.7.1.107 | IHFGKI_06640 | -
rxn10223_c0: isopentadecanoyl-phosphatidate cytidylyltransferase | CTP + 1,2-diisopentadecanoyl-sn-glycerol 3-phosphate => PPi + H+ + CDP-1,2-diisopentadecanoylglycerol | cytosol | 2.7.7.41 | IHFGKI_08340 | -
rxn05435_c0: 8-methyl-trans-dec-2-enoyl-ACP:NAD+ oxidoreductase (A-specific) | NADH + H+ + 8-methyl-trans-dec-2-enoyl-ACP => NAD + 8-methyl-decanoyl-ACP | cytosol | 1.3.1.0 | IHFGKI_11575 | -
rxn08300_c0: diacylglycerol kinase (n-C18:1) | ATP + 1,2-Diacyl-sn-glycerol dioctadec-11-enoyl <=> ADP + 1,2-dioctadec-11-enoyl-sn-glycerol 3-phosphate | cytosol | 2.7.1.107 | IHFGKI_06640 | -
rxn08312_c0: CDP-diacylglycerol synthetase (n-C18:1) | CTP + 1,2-dioctadec-11-enoyl-sn-glycerol 3-phosphate => PPi + H+ + CDP-1,2-dioctadec-11-enoylglycerol | cytosol | 2.7.7.41 | IHFGKI_08340 | -
rxn08297_c0: diacylglycerol kinase (n-C16:0) | ATP + 1,2-Diacyl-sn-glycerol dihexadecanoyl => ADP + 1,2-dihexadecanoyl-sn-glycerol 3-phosphate | cytosol | 2.7.1.107 | IHFGKI_06640 | -
rxn08309_c0: CDP-diacylglycerol synthetase (n-C16:0) | CTP + 1,2-dihexadecanoyl-sn-glycerol 3-phosphate => PPi + H+ + CDP-1,2-dihexadecanoylglycerol | cytosol | 2.7.7.41 | IHFGKI_08340 | -
rxn05450_c0: 14-methyl-trans-pentadec-2-enoyl-ACP:NAD+ oxidoreductase (A-specific) | NADH + H+ + 14-methyl-trans-pentadec-2-enoyl-ACP => NAD + 14-methyl-pentadecanoyl-ACP | cytosol | 1.3.1.0 | IHFGKI_11575 | -
rxn05410_c0: 4-methyl-3-oxo-pentanoyl-ACP:NADP+ oxidoreductase | NADPH + H+ + 4-methyl-3-oxo-pentanoyl-ACP <=> NADP + 4-methyl-3-hydroxy-pentanoyl-ACP | cytosol | 1.1.1.0 | IHFGKI_00250 | -
rxn05443_c0: 13-methyl-trans-tetra-dec-2-enoyl-ACP:NAD+ oxidoreductase (A-specific) | NADH + H+ + 13-methyl-trans-tetra-dec-2-enoyl-ACP => NAD + 13-methyl-tetra-decanoyl-ACP | cytosol | 1.3.1.0 | IHFGKI_11575 | -
rxn05422_c0: 10-methyl-3-oxo-undecanoyl-ACP:NADP+ oxidoreductase | NADPH + H+ + 10-methyl-3-oxo-undecanoyl-ACP <=> NADP + 10-methyl-3-hydroxy-undecanoyl-ACP | cytosol | 1.1.1.0 | IHFGKI_00250 | -
rxn05385_c0: 5-methyl-3-oxo-hexanoyl-ACP:NADP+ oxidoreductase | NADPH + H+ + 5-methyl-3-oxo-hexanoyl-ACP <=> NADP + 5-methyl-3-hydroxy-hexanoyl-ACP | cytosol | 1.1.1.0 | IHFGKI_00250 | -
rxn05386_c0: 5-methyl-3-hydroxy-hexanoyl-ACP hydro-lyase | 5-methyl-3-hydroxy-hexanoyl-ACP <=> H2O + 5-methyl-trans-hex-2-enoyl-ACP | cytosol | 4.2.1.0 | IHFGKI_07950 | -
rxn05439_c0: 5-methyl-trans-hex-2-enoyl-ACP:NAD+ oxidoreductase (A-specific) | NADH + H+ + 5-methyl-trans-hex-2-enoyl-ACP => NAD + 5-methyl-hexanoyl-ACP | cytosol | 1.3.1.0 | IHFGKI_11575 | -
rxn00609_c0: myo-Inositol-1-phosphate synthase | Inositol 1-phosphate <=> D-glucose-6-phosphate | cytosol | - | IHFGKI_13860 | -
rxn00558_c0: D-glucose-6-phosphate aldose-ketose-isomerase | D-glucose-6-phosphate <=> D-fructose-6-phosphate | cytosol | 5.3.1.9 | IHFGKI_08040 | -
rxn00559_c0: D-mannose-6-phosphate aldose-ketose-isomerase | D-mannose-6-phosphate <=> D-fructose-6-phosphate | cytosol | 5.3.1.8 | IHFGKI_06930 | -
rxn05256_c0: AMP,sulfite:thioredoxin-disulfide oxidoreductase(adenosine-5'-phosphosulfate-forming) | APS + trdrd => AMP + H+ + Sulfite + trdox | cytosol | 1.8.4.10 | IHFGKI_03000 | -
rxn05448_c0: 10-methyl-trans-undec-2-enoyl-ACP:NAD+ oxidoreductase (A-specific) | NADH + H+ + 10-methyl-trans-undec-2-enoyl-ACP => NAD + 10-methyl-undecanoyl-ACP | cytosol | 1.3.1.0 | IHFGKI_11575 | -
rxn05446_c0: 6-methyl-trans-hept-2-enoyl-ACP:NAD+ oxidoreductase (A-specific) | NADH + H+ + 6-methyl-trans-hept-2-enoyl-ACP => NAD + 6-methyl-heptanoyl-ACP | cytosol | 1.3.1.0 | IHFGKI_11575 | -
rxn09562_c0: guanylate kinase (GMP:dATP) | H+ + dATP + GMP <=> GDP + dADP | cytosol | - | IHFGKI_11065 | -
rxn07976_c0: 3-hydroxyacyl-[acyl-carrier-protein] dehydratase (n-C12:1) | (R)-3-hydroxy-cis-dodec-5-enoyl-[acyl-carrier protein] <=> H2O + trans-3-cis-5-dodecenoyl-[acyl-carrier protein] | cytosol | 4.2.1.61 | IHFGKI_07950 | -
rxn08893_c0: murein D,D-carboxypeptidase (murein5p4p) (periplasm) | H2O + two linked disacharide pentapeptide and tetrapeptide murein units (uncrosslinked, middle of chain) <=> D-Alanine + two linked disacharide tetrapeptide murein units (uncrosslinked, middle of chain) | cytosol | 3.4.16.4 | IHFGKI_09895 or IHFGKI_10575 | -
rxn08890_c0: murein D,D-carboxypeptidase (murein5px4p) (periplasm) | H2O + two disacharide linked murein units, pentapeptide crosslinked tetrapeptide (A2pm->D-ala) (middle of chain) <=> D-Alanine + two disacharide linked murein units, tetrapeptide corsslinked tetrapeptide (A2pm->D-ala) (middle of chain) | cytosol | 3.4.16.4 | IHFGKI_09895 or IHFGKI_10575 | -
rxn08895_c0: murein D,D-endopeptidase (murein4px4p) (periplasm) | H2O + two disacharide linked murein units, tetrapeptide corsslinked tetrapeptide (A2pm->D-ala) (middle of chain) <=> two linked disacharide tetrapeptide murein units (uncrosslinked, middle of chain) | cytosol | - | IHFGKI_09895 or IHFGKI_10575 | -
rxn09988_c0: alpha-N-arabinofuranosidase | 2 H2O + Arabinan => 3 L-Arabinose | cytosol | 3.2.1.55 | IHFGKI_03620 or IHFGKI_07300 or IHFGKI_13230 | -
rxn05389_c0: 7-methyl-3-oxo-octanoyl-ACP:NADP+ oxidoreductase | NADPH + H+ + 7-methyl-3-oxo-octanoyl-ACP <=> NADP + 7-methyl-3-hydroxy-octanoyl-ACP | cytosol | 1.1.1.0 | IHFGKI_00250 | -
rxn05390_c0: 7-methyl-3-hydroxy-octanoyl-ACP hydro-lyase | 7-methyl-3-hydroxy-octanoyl-ACP <=> H2O + 7-methyl-trans-oct-2-enoyl-ACP | cytosol | 4.2.1.0 | IHFGKI_07950 | -
rxn05440_c0: 7-methyl-trans-oct-2-enoyl-ACP:NAD+ oxidoreductase (A-specific) | NADH + H+ + 7-methyl-trans-oct-2-enoyl-ACP => NAD + 7-methyl-octanoyl-ACP | cytosol | 1.3.1.0 | IHFGKI_11575 | -
rxn01133_c0: Acetyl-CoA:maltose O-acetyltransferase | Acetyl-CoA + Maltose => CoA + Acetyl-maltose | cytosol | 2.3.1.79 | IHFGKI_06960 | -
rxn12643_c0: aminopeptidase | H2O + Ala-Leu => L-Alanine + L-Leucine | cytosol | 3.4.13.18 | IHFGKI_05270 | -
rxn05251_c0: FACOAL170(anteiso) | ATP + CoA + fa12 => PPi + AMP + fa12coa | cytosol | 6.2.1.3 | IHFGKI_02750 or IHFGKI_02755 or IHFGKI_13440 | -
rxn05430_c0: 14-methyl-3-oxo-pentadecanoyl-ACP:NADP+ oxidoreductase | NADPH + H+ + 14-methyl-3-oxo-pentadecanoyl-ACP <=> NADP + 14-methyl-3-hydroxy-pentadecanoyl-ACP | cytosol | 1.1.1.0 | IHFGKI_00250 | -
rxn03269_c0: dTDP-6-deoxy-L-mannose:NADP+ 4-oxidoreductase | NADP + GDP-L-rhamnose <=> NADPH + H+ + GDP-4-oxo-L-rhamnose | cytosol | 1.1.1.133 | IHFGKI_07695 | -
rxn05364_c0: 6-methyl-3-oxo-octanoyl-ACP:NADP+ oxidoreductase | NADPH + H+ + 6-methyl-3-oxo-octanoyl-ACP <=> NADP + 6-methyl-3-hydroxy-octanoyl-ACP | cytosol | 1.1.1.0 | IHFGKI_00250 | -
rxn09106_c0: phosphatidylglycerol phosphate phosphatase (n-C18:0) | H2O + Phosphatidylglycerophosphate dioctadecanoyl => Phosphate + H+ + Phosphatidylglycerol dioctadecanoyl | cytosol | 3.1.3.27 | IHFGKI_01420 or IHFGKI_10330 | -
rxn09103_c0: phosphatidylglycerol phosphate phosphatase (n-C14:1) | H2O + Phosphatidylglycerophosphate ditetradec-7-enoyl => Phosphate + H+ + Phosphatidylglycerol ditetradec-7-enoyl | cytosol | 3.1.3.27 | IHFGKI_01420 or IHFGKI_10330 | -
rxn10265_c0: isoheptadecanoyl-Phosphatidylglycerophosphate phosphohydrolase | H2O + Diisoheptadecanoylphosphatidylglycerophosphate => Phosphate + H+ + Diisoheptadecanoylphosphatidylglycerol | cytosol | 3.1.3.27 | IHFGKI_01420 or IHFGKI_10330 | -
rxn08073_c0: N-Acetyl-D-glucosamine(anhydrous)N-Acetylmuramyl-tripeptide amidase | H2O + N-Acetyl-D-glucosamine(anhydrous)N-Acetylmuramyl-tripeptide <=> L-alanine-D-glutamate-meso-2,6-diaminoheptanedioate + N-Acetyl-D-glucosamine(anhydrous)N-Acetylmuramic acid | cytosol | - | IHFGKI_00940 or IHFGKI_01260 or IHFGKI_01540 or IHFGKI_02795 or IHFGKI_03815 or IHFGKI_04670 or IHFGKI_04830 or IHFGKI_06585 or IHFGKI_06680 or IHFGKI_08560 | -
rxn08123_c0: anhydrous-N-Acetylmuramyl-tripeptide amidase | H2O + 1,6-anhydrous-N-Acetylmuramyl-tripeptide <=> L-alanine-D-glutamate-meso-2,6-diaminoheptanedioate + 1,6-anhydrous-N-Acetylmuramate | cytosol | - | IHFGKI_00940 or IHFGKI_01260 or IHFGKI_01540 or IHFGKI_02795 or IHFGKI_03815 or IHFGKI_04670 or IHFGKI_04830 or IHFGKI_06585 or IHFGKI_06680 or IHFGKI_08560 | -
rxn08124_c0: anhydrous-N-Acetylmuramyl-tetrapeptide amidase | H2O + 1,6-anhydrous-N-Acetylmuramyl-tetrapeptide <=> L-alanine-D-glutamate-meso-2,6-diaminoheptanedioate-D-alanine + 1,6-anhydrous-N-Acetylmuramate | cytosol | - | IHFGKI_00940 or IHFGKI_01260 or IHFGKI_01540 or IHFGKI_02795 or IHFGKI_03815 or IHFGKI_04670 or IHFGKI_04830 or IHFGKI_06585 or IHFGKI_06680 or IHFGKI_08560 | -